EMBL GEMs Peptoniphilus coxii DNF00729: Cysteine Metabolism
Organism: Peptoniphilus coxii DNF00729
11 reactions and 7 genes.
The model file names no subsystems; reactions are grouped by the subsystem or pathway that their identifiers have in BiGG, VMH, KEGG or MetaCyc, so a group may be only a fragment of its pathway.

- Cys-Gly + H2O → L-Cysteine + Glycine in the cytosol. Alanyl aminopeptidase (cys-gly) (EC 3.4.13.18), encoded by WP_068367575.1 or WP_083508577.1.
- O-Acetyl-L-serine + Reduced thioredoxin + Thiosulfate ⇌ Acetate + L-Cysteine + H+ + Sulfite + Oxidized thioredoxin in the cytosol. Cysteine synthase  Thiosulfate (EC 2.5.1.47, 2.5.1.49, 4.2.99.8), encoded by WP_068366884.1.
- L-Cysteine + H2O → Hydrogen sulfide + Ammonium + Pyruvate in the cytosol. Cysteine Desulfhydrase (EC 4.4.1.8), encoded by WP_068367394.1.
- O-Acetyl-L-serine + Hydrogen sulfide → Acetate + L-Cysteine + H+ in the cytosol. Cysteine synthase (EC 2.5.1.65), encoded by WP_068366884.1.
- L-Cysteine → L-Alanine + Sulfur in the cytosol. Cysteine desulfurase, encoded by WP_068367575.1.
- O-Acetyl-L-serine + Hydrogen sulfide → Acetate + L-Cysteine in the cytosol. Cysteine synthase (EC 2.5.1.47, 2.5.1.65), encoded by WP_068366884.1.
- H2O + Adenosine 3',5'-bisphosphate → AMP + Phosphate in the cytosol. 3',5'-bisphosphate nucleotidase (EC 3.1.3.7), encoded by WP_068366550.1.
- ATP + GTP + H2O + Sulfate → Adenosine 5'-phosphosulfate + GDP + Phosphate + Diphosphate in the cytosol. Sulfate adenyltransferase (EC 2.7.7.4), encoded by WP_068366358.1.
- Adenosine 5'-phosphosulfate + ATP → ADP + H+ + 3'-Phosphoadenylyl sulfate in the cytosol. Adenylyl-sulfate kinase (EC 2.7.1.25), no gene assigned.
- Acetyl-CoA + L-Serine ⇌ O-Acetyl-L-serine + CoA in the cytosol. Serine O-acetyltransferase (EC 2.3.1.30), encoded by WP_068366752.1.
- O-Acetyl-L-serine + Thiosulfate → Acetate + S-Sulfo-L-cysteine in the cytosol. O-acetyl-L-serine sulfhydrylase (EC 2.5.1.47), encoded by WP_068366884.1.

Genes: WP_068366884.1, WP_068367575.1, WP_083508577.1, WP_068366550.1, WP_068367394.1, WP_068366358.1, WP_068366752.1